Arginine and proline metabolism in Myxococcus fulvus (strain ATCC BAA-855 / HW-1)
Subsystem of Path2Models BMID000000142005, a genome-scale metabolic model of Myxococcus fulvus (strain ATCC BAA-855 / HW-1). It holds 50 reactions and 88 genes.
The model assigns no subsystems; reactions are grouped by the KEGG pathway of their KEGG reaction, so a group may be only a fragment of its pathway. Arrows are two-way because the pipeline did not curate directions.

1. L-Glutamate:ammonia ligase (ADP-forming) (MNXR32767_i), EC 6.3.1.2
   H(+) + L-glutamine zwitterion + ADP + phosphate <=> NH4(+) + ATP + L-glutamate  (intracellular)
   Genes: LILAB_04155 or LILAB_35630 or MetaCyc_GJEO_824_MONOMER or MetaCyc_GJEO_7149_MONOMER
   KEGG R00253

2. L-glutamate:NAD+ oxidoreductase (deaminating) (MNXR32818_i), EC 1.4.1.2, 1.4.1.3, 1.4.1.4
   H2O + NAD(+) + L-glutamate <=> H(+) + NADH(2-) + NH4(+) + 2-oxoglutarate  (intracellular)
   Genes: LILAB_16925 or LILAB_29765 or LILAB_06190 or LILAB_24705 or LILAB_27815 or LILAB_27820
   KEGG R00243

3. L-Glutamate:NADP+ oxidoreductase (deaminating) (MNXR33333_i), EC 1.4.1.13, 1.4.1.2, 1.4.1.3, 1.4.1.4
   H2O + NADP(+) + L-glutamate <=> H(+) + NH4(+) + 2-oxoglutarate + NADPH  (intracellular)
   Genes: LILAB_16925 or LILAB_29765 or LILAB_06190 or LILAB_24705 or LILAB_27815 or LILAB_27820 or MetaCyc_GJEO_3371_MONOMER or MetaCyc_GJEO_5569_MONOMER or MetaCyc_GJEO_5570_MONOMER
   KEGG R00248

4. L-Ornithine:2-oxo-acid aminotransferase (MNXR32762_i), EC 2.6.1.13
   L-ornithinium(1+) + 2-oxoglutarate <=> L-glutamic 5-semialdehyde zwitterion + L-glutamate  (intracellular)
   Genes: LILAB_09525
   KEGG R00667

5. L-Glutamate 5-semialdehyde:NAD+ oxidoreductase (MNXR32297_i), EC 1.5.1.12
   H2O + L-glutamic 5-semialdehyde zwitterion + NAD(+) <=> 2 H(+) + NADH(2-) + L-glutamate  (intracellular)
   Genes: LILAB_14530 or LILAB_16810
   KEGG R00245

6. (S)-1-pyrroline-5-carboxylate:NAD+ oxidoreductase (MNXR32068_i), EC 1.5.1.-, 1.5.1.12
   2 H2O + (S)-1-pyrroline-5-carboxylate + NAD(+) <=> H(+) + NADH(2-) + L-glutamate  (intracellular)
   Genes: LILAB_14530 or LILAB_16810
   KEGG R00707

7. (S)-1-pyrroline-5-carboxylate:NADP+ oxidoreductase (MNXR32829_i), EC 1.5.1.12
   2 H2O + (S)-1-pyrroline-5-carboxylate + NADP(+) <=> H(+) + NADPH + L-glutamate  (intracellular)
   Genes: LILAB_14530 or LILAB_16810 or MetaCyc_GJEO_3348_MONOMER
   KEGG R00708

8. L-erythro-4-hydroxyglutamate:2-oxoglutarate aminotransferase (MNXR59766_i), EC 2.6.1.1, 2.6.1.23
   2-oxoglutarate + 4-hydroxy-L-glutamate(1-) <=> L-glutamate + D-4-hydroxy-2-oxoglutarate  (intracellular)
   Genes: LILAB_06190 or LILAB_24705
   KEGG R05052

9. D-Aspartate:2-oxoglutarate aminotransferase (MNXR59767_i), EC 2.6.1.21
   4-hydroxy-L-glutamate(1-) + oxaloacetate <=> D-4-hydroxy-2-oxoglutarate + D-aspartate(1-)  (intracellular)
   Genes: LILAB_06190 or LILAB_24705
   KEGG R05053

10. ATP:L-glutamate 5-phosphotransferase (MNXR32778_i), EC 2.7.2.11
   ATP + L-glutamate <=> L-gamma-glutamyl phosphate(2-) + ADP  (intracellular)
   Genes: LILAB_02010 or MetaCyc_GJEO_399_MONOMER
   KEGG R00239

11. L-Glutamine amidohydrolase (MNXR32746_i), EC 1.4.1.13, 1.4.7.1, 3.5.1.2, 3.5.1.38, 4.3.3.6, 6.3.5.4, 6.3.5.5
   H2O + L-glutamine zwitterion <=> NH4(+) + L-glutamate  (intracellular)
   Genes: LILAB_04155 or LILAB_35630 or MetaCyc_GJEO_1424_MONOMER or MetaCyc_GJEO_4290_MONOMER or MetaCyc_GJEO_4944_MONOMER or MetaCyc_GJEO_5553_MONOMER or MetaCyc_GJEO_5569_MONOMER or MetaCyc_GJEO_5570_MONOMER or MetaCyc_GJEO_5108_MONOMER
   KEGG R00256

12. N2-Acetyl-L-ornithine:L-glutamate N-acetyltransferase (MNXR33559_i), EC 2.3.1.35
   L-ornithinium(1+) + N-acetyl-L-glutamate(2-) <=> N(2)-acetyl-L-ornithine zwitterion + L-glutamate  (intracellular)
   Genes: LILAB_03620 or LILAB_33460
   KEGG R02282

13. N2-Acetyl-L-ornithine amidohydrolase (MNXR437_i), EC 3.5.1.14, 3.5.1.16
   H2O + N(2)-acetyl-L-ornithine zwitterion <=> L-ornithinium(1+) + acetate  (intracellular)
   Genes: LILAB_03620 or LILAB_33460 or MetaCyc_GJEO_719_MONOMER
   KEGG R00669

14. L-ornithine ammonia-lyase (cyclizing; L-proline-forming) (MNXR3985_i), EC 4.3.1.12
   L-ornithinium(1+) <=> L-proline + NH4(+)  (intracellular)
   Genes: LILAB_09000 or LILAB_09160 or LILAB_11090 or MetaCyc_GJEO_1788_MONOMER or MetaCyc_GJEO_1820_MONOMER
   KEGG R00671

15. Urea amidohydrolase (MNXR5297_i), EC 3.5.1.5
   2 H(+) + urea + H2O <=> CO(2) + 2 NH4(+)  (intracellular)
   Genes: LILAB_04625 or LILAB_04630 or MetaCyc_GJEO_916_MONOMER or MetaCyc_GJEO_917_MONOMER
   KEGG R00131

16. S-adenosyl-L-methionine carboxy-lyase [(5-deoxy-5-adenosyl)(3-aminopropyl)methylsulfonium-forming] (MNXR484_i), EC 4.1.1.50
   H(+) + S-adenosyl-L-methionine <=> CO(2) + S-adenosylmethioninaminium  (intracellular)
   Genes: LILAB_02710 or MetaCyc_GJEO_537_MONOMER
   KEGG R00178

17. S-adenosylmethioninamine:putrescine 3-aminopropyltransferase (MNXR4892_i), EC 2.5.1.16
   H(+) + spermidine(3+) + 5'-S-methyl-5'-thioadenosine <=> putrescine + S-adenosylmethioninaminium  (intracellular)
   Genes: LILAB_02690 or LILAB_34910 or MetaCyc_GJEO_6731_MONOMER or MetaCyc_GJEO_533_MONOMER
   KEGG R01920

18. S-adenosylmethioninamine:spermidine 3-aminopropyltransferase (MNXR4895_i), EC 2.5.1.16, 2.5.1.22
   H(+) + 5'-S-methyl-5'-thioadenosine + spermine(4+) <=> spermidine(3+) + S-adenosylmethioninaminium  (intracellular)
   Genes: LILAB_02690 or LILAB_34910 or MetaCyc_GJEO_6731_MONOMER
   KEGG R02869

19. Agmatine amidinohydrolase (MNXR558_i), EC 3.5.3.11
   H2O + agmatinium(2+) <=> urea + putrescine  (intracellular)
   Genes: LILAB_28400 or LILAB_28415 or LILAB_30290 or MetaCyc_GJEO_5684_MONOMER or MetaCyc_GJEO_5685_MONOMER or MetaCyc_GJEO_5687_MONOMER or MetaCyc_GJEO_5688_MONOMER or MetaCyc_GJEO_6060_MONOMER
   KEGG R01157

20. L-Arginine amidinohydrolase (MNXR780_i), EC 3.5.3.1
   H2O + L-argininium(1+) <=> L-ornithinium(1+) + urea  (intracellular)
   Genes: MetaCyc_GJEO_5688_MONOMER
   KEGG R00551

21. Carbamoyl-phosphate:L-ornithine carbamoyltransferase (MNXR3940_i), EC 2.1.3.3
   H(+) + L-citrulline zwitterion + phosphate <=> L-ornithinium(1+) + carbamoyl phosphate(2-)  (intracellular)
   Genes: MetaCyc_GJEO_6705_MONOMER
   KEGG R01398

22. carbamoyl-phosphate:N2-acetyl-L-ornithine carbamoyltransferase (MNXR8742_i), EC 2.1.3.9
   H(+) + N-acetyl-L-citrullinate + phosphate <=> carbamoyl phosphate(2-) + N(2)-acetyl-L-ornithine zwitterion  (intracellular)
   Genes: LILAB_33450 or MetaCyc_GJEO_6705_MONOMER
   KEGG R07245

23. N2-Acetyl-L-ornithine:2-oxoglutarate aminotransferase (MNXR30610_i), EC 2.6.1.11
   2-oxoglutarate + N(2)-acetyl-L-ornithine zwitterion <=> 2-acetamido-5-oxopentanoate + L-glutamate  (intracellular)
   Genes: MetaCyc_GJEO_4556_MONOMER
   KEGG R02283

24. N-acetyl-L-glutamate-5-semialdehyde:NADP+ 5-oxidoreductase (phosphrylating) (MNXR571_i), EC 1.2.1.38
   H(+) + N-acetyl-L-gamma-glutamyl phosphate(3-) + NADPH <=> 2-acetamido-5-oxopentanoate + NADP(+) + phosphate  (intracellular)
   Genes: LILAB_33480 or MetaCyc_GJEO_6711_MONOMER
   KEGG R03443

25. L-1-Pyrroline-3-hydroxy-5-carboxylate:NADP+ oxidoreductase (MNXR26535_i), EC 1.5.1.12
   2 H2O + NADP(+) + 1-pyrroline-3-hydroxy-5-carboxylate <=> H(+) + 4-hydroxy-L-glutamate(1-) + NADPH  (intracellular)
   Genes: LILAB_14530 or LILAB_16810
   KEGG R04445

26. L-1-Pyrroline-3-hydroxy-5-carboxylate:NAD+ oxidoreductase (MNXR26532_i), EC 1.5.1.-, 1.5.1.12
   2 H2O + NAD(+) + 1-pyrroline-3-hydroxy-5-carboxylate <=> H(+) + NADH(2-) + 4-hydroxy-L-glutamate(1-)  (intracellular)
   Genes: LILAB_14530 or LILAB_16810 or MetaCyc_GJEO_3348_MONOMER
   KEGG R04444

27. L-erythro-4-Hydroxyglutamate:NAD+ oxidoreductase (MNXR54919_i), EC 1.5.1.12, 1.5.99.8
   H2O + L-4-hydroxyglutamate semialdehyde + NAD(+) <=> 2 H(+) + NADH(2-) + 4-hydroxy-L-glutamate(1-)  (intracellular)
   Genes: LILAB_14530 or LILAB_16810 or LILAB_09325
   KEGG R05051

28. L-Proline:NAD+ 5-oxidoreductase (MNXR4062_i), EC 1.5.1.2, 1.5.99.8
   H(+) + H(+) + NADH(2-) + (S)-1-pyrroline-5-carboxylate <=> L-proline + NAD(+)  (intracellular)
   Genes: LILAB_09325
   KEGG R01248

29. N4-Acetylaminobutanal:NAD+ oxidoreductase (MNXR3689_i), EC 1.2.1.3
   2 H(+) + NADH(2-) + 4-acetamidobutanoate <=> 4-acetamidobutanal + H2O + NAD(+)  (intracellular)
   Genes: MetaCyc_GJEO_1130_MONOMER or MetaCyc_GJEO_1131_MONOMER or MetaCyc_GJEO_1154_MONOMER or MetaCyc_GJEO_2292_MONOMER or MetaCyc_GJEO_2893_MONOMER or MetaCyc_GJEO_3188_MONOMER or MetaCyc_GJEO_3862_MONOMER or MetaCyc_GJEO_4391_MONOMER or MetaCyc_GJEO_6635_MONOMER
   KEGG R05050

30. N-succinyl-L-glutamate 5-semialdehyde:NAD+ oxidoreductase (MNXR4831_i), EC 1.2.1.71
   2 H(+) + NADH(2-) + N-(3-carboxylatopropanoyl)-L-glutamate(3-) <=> N-succinyl-L-glutamic 5-semialdehyde(2-) + H2O + NAD(+)  (intracellular)
   Genes: MetaCyc_GJEO_1130_MONOMER or MetaCyc_GJEO_1131_MONOMER or MetaCyc_GJEO_1154_MONOMER or MetaCyc_GJEO_2292_MONOMER or MetaCyc_GJEO_2893_MONOMER or MetaCyc_GJEO_3188_MONOMER or MetaCyc_GJEO_3862_MONOMER or MetaCyc_GJEO_4391_MONOMER or MetaCyc_GJEO_6635_MONOMER
   KEGG R05049

31. N2-succinyl-L-ornithine:2-oxoglutarate 5-aminotransferase (MNXR32423_i), EC 2.6.1.81
   N(2)-succinyl-L-ornithinate(1-) + 2-oxoglutarate <=> N-succinyl-L-glutamic 5-semialdehyde(2-) + L-glutamate  (intracellular)
   Genes: MetaCyc_GJEO_2892_MONOMER
   KEGG R04217

32. N-succinyl-L-glutamate amidohydrolase (MNXR32394_i), EC 3.5.1.96
   succinate(2-) + L-glutamate <=> N-(3-carboxylatopropanoyl)-L-glutamate(3-) + H2O  (intracellular)
   KEGG R00411

33. acetyl-CoA:L-glutamate N-acetyltransferase (MNXR30582_i), EC 2.1.4.1, 2.3.1.1
   H(+) + CoA + N-acetyl-L-glutamate(2-) <=> acetyl-CoA(4-) + L-glutamate  (intracellular)
   Genes: MetaCyc_GJEO_6706_MONOMER
   KEGG R00259

34. L-proline:(acceptor) oxidoreductase (MNXR56693_i), EC 1.5.99.8
   H(+) + AH2 + (S)-1-pyrroline-5-carboxylate <=> L-proline + an oxidized electron acceptor  (intracellular)
   Genes: LILAB_09325 or MetaCyc_GJEO_1853_MONOMER
   KEGG R01253

35. R00135 (MNXR59113_i), EC 3.4.11.5
   H2O + a peptide <=> L-proline + a peptide  (intracellular)
   Genes: LILAB_16255
   KEGG R00135

36. L-Proline:NADP+ 5-oxidoreductase (MNXR55820_i), EC 1.5.1.2
   2 H(+) + (S)-1-pyrroline-5-carboxylate + NADPH <=> L-proline + NADP(+)  (intracellular)
   Genes: LILAB_09325
   KEGG R01251

37. L-Arginine,NADPH:oxygen oxidoreductase (nitric-oxide-forming) (MNXR7577_i), EC 1.14.13.165, 1.14.13.39
   4 H2O + 2 L-citrulline zwitterion + 2 nitric oxide + 3 NADP(+) <=> H(+) + 4 dioxygen + 3 NADPH + 2 L-argininium(1+)  (intracellular)
   Genes: LILAB_30095
   KEGG R00557

38. 2-(Nomega-L-arginino)succinate arginine-lyase (fumarate-forming) (MNXR782_i), EC 4.3.2.1
   L-argininium(1+) + fumarate(2-) <=> (N(omega)-L-arginino)succinate(1-)  (intracellular)
   Genes: LILAB_33465 or MetaCyc_GJEO_6708_MONOMER
   KEGG R01086

39. L-Citrulline:L-aspartate ligase (AMP-forming) (MNXR783_i), EC 6.3.4.5
   H(+) + diphosphate(3-) + AMP + (N(omega)-L-arginino)succinate(1-) <=> L-citrulline zwitterion + ATP + L-aspartate(1-)  (intracellular)
   Genes: LILAB_33470 or MetaCyc_GJEO_6709_MONOMER
   KEGG R01954

40. L-Arginine iminohydrolase (MNXR777_i), EC 3.5.3.15, 3.5.3.6
   H2O + L-argininium(1+) <=> NH4(+) + L-citrulline zwitterion  (intracellular)
   Genes: LILAB_30095
   KEGG R00552

41. N-acetyl-L-citrulline amidohydrolase (MNXR8886_i), EC 3.5.1.16, 3.5.1.-
   H2O + N-acetyl-L-citrullinate <=> L-citrulline zwitterion + acetate  (intracellular)
   Genes: LILAB_03620 or LILAB_33460 or MetaCyc_GJEO_719_MONOMER
   KEGG R09107

42. 4-Guanidinobutanamide amidohydrolase (MNXR55041_i), EC 3.5.1.4
   H2O + 4-guanidiniumylbutanamide(1+) <=> 4-guanidinobutanoic acid zwitterion + NH4(+)  (intracellular)
   Genes: LILAB_14610 or LILAB_22035 or LILAB_25795 or MetaCyc_GJEO_4404_MONOMER or MetaCyc_GJEO_5163_MONOMER or MetaCyc_GJEO_6439_MONOMER
   KEGG R03180

43. N2-succinyl-L-arginine iminohydrolase (decarboxylating) (MNXR4763_i), EC 2.6.1.69, 3.5.3.23
   2 H(+) + N(2)-(3-carboxylatopropionyl)-L-arginine(1-) + 2 H2O <=> N(2)-succinyl-L-ornithinate(1-) + CO(2) + 2 NH4(+)  (intracellular)
   Genes: LILAB_03345 or MetaCyc_GJEO_664_MONOMER
   KEGG R04189

44. L-arginine carboxy-lyase (agmatine-forming) (MNXR778_i), EC 4.1.1.19
   H(+) + L-argininium(1+) <=> CO(2) + agmatinium(2+)  (intracellular)
   Genes: LILAB_21475 or MetaCyc_GJEO_4292_MONOMER
   KEGG R00566

45. Carbon-dioxide:ammonia ligase (ADP-forming,carbamate-phosphorylating) (MNXR6370_i), EC 6.3.4.16
   3 H(+) + carbamoyl phosphate(2-) + 2 ADP + phosphate <=> CO(2) + NH4(+) + H2O + 2 ATP  (intracellular)
   Genes: MetaCyc_GJEO_4944_MONOMER
   KEGG R00149

46. urea-1-carboxylate amidohydrolase (MNXR681_i), EC 3.5.1.54
   3 H(+) + urea-1-carboxylate + H2O <=> 2 CO(2) + 2 NH4(+)  (intracellular)
   Genes: MetaCyc_GJEO_176_MONOMER
   KEGG R00005

47. succinyl-CoA:L-arginine N2-succinyltransferase (MNXR879_i), EC 2.3.1.109
   H(+) + CoA + N(2)-(3-carboxylatopropionyl)-L-arginine(1-) <=> L-argininium(1+) + succinyl-CoA(5-)  (intracellular)
   Genes: LILAB_14295
   KEGG R00832

48. ATP:L-arginine Nomega-phosphotransferase (MNXR6096_i), EC 2.7.3.3
   H(+) + N(omega)-phosphonato-L-arginine + ADP <=> ATP + L-argininium(1+)  (intracellular)
   Genes: MetaCyc_GJEO_3789_MONOMER
   KEGG R00554

49. R03314 (MNXR2453_i)
   H(+) + H2O + (S)-1-pyrroline-5-carboxylate <=> L-glutamic 5-semialdehyde zwitterion  (intracellular)
   KEGG R03314

50. ATP:N-acetyl-L-glutamate 5-phosphotransferase (MNXR382_i), EC 2.7.2.8
   ATP + N-acetyl-L-glutamate(2-) <=> N-acetyl-L-gamma-glutamyl phosphate(3-) + ADP  (intracellular)
   Genes: LILAB_33455 or MetaCyc_GJEO_6706_MONOMER
   KEGG R02649

Genes: LILAB_04625, LILAB_04630, MetaCyc_GJEO_916_MONOMER, MetaCyc_GJEO_917_MONOMER, LILAB_33470, MetaCyc_GJEO_6709_MONOMER, LILAB_33465, MetaCyc_GJEO_6708_MONOMER, LILAB_16925, LILAB_29765, LILAB_06190, LILAB_24705, LILAB_27815, LILAB_27820, MetaCyc_GJEO_3371_MONOMER, MetaCyc_GJEO_5569_MONOMER, MetaCyc_GJEO_5570_MONOMER, LILAB_04155, LILAB_35630, MetaCyc_GJEO_824_MONOMER, MetaCyc_GJEO_7149_MONOMER, LILAB_14530, LILAB_16810, MetaCyc_GJEO_3348_MONOMER, LILAB_02690, LILAB_34910, MetaCyc_GJEO_6731_MONOMER, MetaCyc_GJEO_533_MONOMER, LILAB_02710, MetaCyc_GJEO_537_MONOMER, LILAB_33455, MetaCyc_GJEO_6706_MONOMER, LILAB_33480, MetaCyc_GJEO_6711_MONOMER, LILAB_03620, LILAB_33460, MetaCyc_GJEO_719_MONOMER, LILAB_09525, LILAB_09325, MetaCyc_GJEO_1853_MONOMER, LILAB_16255, LILAB_14610, LILAB_22035, LILAB_25795, MetaCyc_GJEO_4404_MONOMER, MetaCyc_GJEO_5163_MONOMER, MetaCyc_GJEO_6439_MONOMER, LILAB_21475, MetaCyc_GJEO_4292_MONOMER, LILAB_28400, LILAB_28415, LILAB_30290, MetaCyc_GJEO_5684_MONOMER, MetaCyc_GJEO_5685_MONOMER, MetaCyc_GJEO_5687_MONOMER, MetaCyc_GJEO_5688_MONOMER, MetaCyc_GJEO_6060_MONOMER, LILAB_14295, LILAB_03345, MetaCyc_GJEO_664_MONOMER, LILAB_02010, MetaCyc_GJEO_399_MONOMER, LILAB_30095, LILAB_09000, LILAB_09160, LILAB_11090, MetaCyc_GJEO_1788_MONOMER, MetaCyc_GJEO_1820_MONOMER, LILAB_33450, MetaCyc_GJEO_6705_MONOMER, MetaCyc_GJEO_1424_MONOMER, MetaCyc_GJEO_4290_MONOMER, MetaCyc_GJEO_4944_MONOMER, MetaCyc_GJEO_5553_MONOMER, MetaCyc_GJEO_5108_MONOMER, MetaCyc_GJEO_176_MONOMER, MetaCyc_GJEO_3789_MONOMER, MetaCyc_GJEO_4556_MONOMER, MetaCyc_GJEO_2892_MONOMER, MetaCyc_GJEO_1130_MONOMER, MetaCyc_GJEO_1131_MONOMER, MetaCyc_GJEO_1154_MONOMER, MetaCyc_GJEO_2292_MONOMER, MetaCyc_GJEO_2893_MONOMER, MetaCyc_GJEO_3188_MONOMER, MetaCyc_GJEO_3862_MONOMER, MetaCyc_GJEO_4391_MONOMER, MetaCyc_GJEO_6635_MONOMER